Streptomycin biosynthesis in Lachnoanaerobaculum orale
Subsystem of 979627.3 (emmamglass/ProbioticsAndWomensHealth), a genome-scale metabolic model of Lachnoanaerobaculum orale. It holds 6 reactions and 13 genes.
The model file names no subsystems; reactions are grouped by the subsystem or pathway that their identifiers have in BiGG, VMH, KEGG or MetaCyc, so a group may be only a fragment of its pathway.
The model names genes by KEGG entries, such as hbo:Hbor_31500. These are probably homologs, not this organism's own genes.

1. Dttp:Alpha-D-Glucose-1-Phosphate Thymidylyltransferase, EC 2.7.7.24
   TTP + Glucose-1-phosphate ⇌ PPi + dTDPglucose  (cytosol)
   Genes: hbo:Hbor_31500 or lua:D4A81_01400 or ttr:Tter_1304 or tdi:AUW17_00460

2. Dtdp-Glucose 4,6-Dehydratase, EC 4.2.1.46
   dTDPglucose → H2O + dTDP-4-oxo-6-deoxy-D-glucose  (cytosol)
   Genes: lua:D4A81_01405

3. dTDP-4-dehydro-6-deoxy-D-glucose 3,5-epimerase, EC 5.1.3.13
   dTDP-4-oxo-6-deoxy-D-glucose ⇌ dTDP-4-oxo-L-rhamnose  (cytosol)
   Genes: lua:D4A81_12805

4. Dtdp-4-Dehydrorhamnose Reductase, EC 1.1.1.133
   NADPH + H+ + dTDP-4-oxo-L-rhamnose ⇌ dTDP-rhamnose + NADP  (cytosol)
   Genes: lua:D4A81_01410

5. Hexokinase, EC 2.7.1.1, 2.7.1.2
   ATP + D-Glucose ⇌ ADP + H+ + D-glucose-6-phosphate  (cytosol)
   Genes: pmeg:FNZ07_28655 or lua:D4A81_00990 or myl:C3E77_01360 or mass:CR152_13840 or lua:D4A81_11500

6. myo-Inositol:NAD+ 2-oxidoreductase, EC 1.1.1.18
   NAD + L-Inositol ⇌ 2-Inosose + NADH + H+  (cytosol)
   Genes: cthd:CDO33_05895